A KEGG organism pathway
Organism: Yersinia ruckeri Big Creek 74 (serotype O2) (Prokaryotes > Bacteria > Enterobacteria > Yersinia)
Genes are placed on KEGG's reference pathway by orthology. The organism may not use every step.

## Reaction sequence 1
1. L-Aspartate => Iminoaspartate. L-Aspartate + Oxygen <=> Iminoaspartate + Hydrogen peroxide (R00481, EC 1.4.3.16). Catalysed by L-aspartate oxidase: UGYR_06125.
2. Iminoaspartate => Quinolinate. Quinolinate + 2 H2O + Orthophosphate <=> Iminoaspartate + Glycerone phosphate (R04292, EC 2.5.1.72). Catalysed by quinolinate synthase: UGYR_15590.
3. Quinolinate => Nicotinate D-ribonucleotide. Nicotinate D-ribonucleotide + Diphosphate + CO2 <=> Quinolinate + 5-Phospho-alpha-D-ribose 1-diphosphate (R03348, EC 2.4.2.19). Catalysed by nicotinate-nucleotide pyrophosphorylase (carboxylating): UGYR_13255.
4. Nicotinate D-ribonucleotide <=> Deamino-NAD+. ATP + Nicotinate D-ribonucleotide <=> Diphosphate + Deamino-NAD+ (R03005, EC 2.7.7.1, 2.7.7.18). Catalysed by nicotinate-nucleotide adenylyltransferase: UGYR_15175; HTH-type transcriptional regulator, transcriptional repressor of NAD biosynthesis genes: UGYR_12785.
5. Deamino-NAD+ => NAD+. ATP + Deamino-NAD+ + L-Glutamine + H2O <=> AMP + Diphosphate + NAD+ + L-Glutamate (R00257, EC 6.3.5.1). Catalysed by NAD+ synthase (glutamine-hydrolysing): UGYR_06000.

## Further reactions
  Succinate semialdehyde => Succinate. Succinate semialdehyde + NAD+ + H2O <=> Succinate + NADH + H+ (R00713, EC 1.2.1.16). Catalysed by succinate-semialdehyde dehydrogenase / glutarate-semialdehyde dehydrogenase: gabD (UGYR_08215).
  Succinate semialdehyde => Succinate. Succinate semialdehyde + NADP+ + H2O <=> Succinate + NADPH + H+ (R00714, EC 1.2.1.16, 1.2.1.79). Catalysed by succinate-semialdehyde dehydrogenase / glutarate-semialdehyde dehydrogenase: gabD.
  Nicotinate D-ribonucleotide => Nicotinate D-ribonucleoside. Nicotinate D-ribonucleotide + H2O <=> Nicotinate D-ribonucleoside + Orthophosphate (R03346, EC 3.1.3.5). Catalysed by 5'-nucleotidase: UGYR_15290; 5'/3'-nucleotidase: surE (UGYR_13570); 5'-nucleotidase / UDP-sugar diphosphatase: ushA (UGYR_14750).
  Nicotinate D-ribonucleoside <=> Nicotinate. Nicotinate D-ribonucleoside + Orthophosphate <=> Nicotinate + alpha-D-Ribose 1-phosphate + H+ (R02295, EC 2.4.2.1). Catalysed by purine-nucleoside phosphorylase: deoD (UGYR_12765).
  Deamino-NAD+ => Nicotinate D-ribonucleotide. Deamino-NAD+ + H2O <=> AMP + Nicotinate D-ribonucleotide (R03004, EC 3.6.1.22, 3.6.1.9). Catalysed by NAD+ diphosphatase: nudC (UGYR_08730); nucleoside triphosphate diphosphatase: mazG (UGYR_13470).
  Nicotinamide => Nicotinate. Nicotinamide + H2O <=> Nicotinate + Ammonia (R01268, EC 3.5.1.19). Catalysed by nicotinamidase/pyrazinamidase: UGYR_01225.
  NAD+ => Nicotinamide D-ribonucleotide. NAD+ + H2O <=> AMP + Nicotinamide D-ribonucleotide (R00103, EC 3.6.1.22, 3.6.1.9). Catalysed by NAD+ diphosphatase: nudC; nucleoside triphosphate diphosphatase: mazG.
  Nicotinamide D-ribonucleotide <=> NAD+. ATP + Nicotinamide D-ribonucleotide <=> Diphosphate + NAD+ (R00137, EC 2.7.7.1, 2.7.7.18). Catalysed by nicotinate-nucleotide adenylyltransferase: UGYR_15175; HTH-type transcriptional regulator, transcriptional repressor of NAD biosynthesis genes: UGYR_12785.
  NAD+ => NADP+. ATP + NAD+ <=> ADP + NADP+ (R00104, EC 2.7.1.23). Catalysed by NAD+ kinase: ppnK (UGYR_06165).
  NAD+ <=> NADP+. NADPH + NAD+ <=> NADP+ + NADH (R00112, EC 1.6.1.1). Catalysed by NAD(P) transhydrogenase: UGYR_09565.
  NAD+ => Nicotinamide. NAD+ + Histone N6-acetyl-L-lysine + H2O <=> Nicotinamide + Histone-L-lysine + O-Acetyl-ADP-ribose + H+ (R10633, EC 2.3.1.286). Catalysed by NAD-dependent protein deacetylase/lipoamidase: UGYR_00385.
  NAD+ => Nicotinamide. NAD+ + Protein N6-acetyl-L-lysine + H2O <=> Nicotinamide + Protein lysine + O-Acetyl-ADP-ribose + H+ (R10634, EC 2.3.1.286). Catalysed by NAD-dependent protein deacetylase/lipoamidase: UGYR_00385.
  NAD+ <=> NADP+. NADPH + NAD+ + H+ <=> NADP+ + NADH + H+ (R13176, EC 7.1.1.1). Catalysed by proton-translocating NAD(P)+ transhydrogenase subunit alpha: pntA (UGYR_01895); proton-translocating NAD(P)+ transhydrogenase subunit beta: pntB (UGYR_01890).
  Nicotinamide D-ribonucleotide => Nicotinate D-ribonucleotide. Nicotinamide D-ribonucleotide + H2O <=> Nicotinate D-ribonucleotide + Ammonia (R02322, EC 3.5.1.42). Catalysed by nicotinamide-nucleotide amidase: UGYR_13920.
  Nicotinamide D-ribonucleotide => Nicotinamide-beta-riboside. Nicotinamide D-ribonucleotide + H2O <=> Nicotinamide-beta-riboside + Orthophosphate (R02323, EC 3.1.3.5). Catalysed by 5'-nucleotidase: UGYR_15290; 5'/3'-nucleotidase: surE; 5'-nucleotidase / UDP-sugar diphosphatase: ushA.
  Nicotinamide-beta-riboside <=> Nicotinamide. Nicotinamide-beta-riboside + Orthophosphate <=> Nicotinamide + alpha-D-Ribose 1-phosphate (R02294, EC 2.4.2.1). Catalysed by purine-nucleoside phosphorylase: deoD.
  Nicotinamide-beta-riboside => Nicotinamide D-ribonucleotide. ATP + Nicotinamide-beta-riboside <=> ADP + Nicotinamide D-ribonucleotide (R02324, EC 2.7.1.22). Catalysed by HTH-type transcriptional regulator, transcriptional repressor of NAD biosynthesis genes: UGYR_12785.

This pathway is Nicotinate and nicotinamide metabolism - Yersinia ruckeri Big Creek 74 (serotype O2).
KEGG pathway yrb00760
Class: Metabolism > Metabolism of cofactors and vitamins

## Modules complete in this genome
  NAD biosynthesis, aspartate => quinolinate => NAD (M00115)
